Mergem of draft translated to metanetx (mergem v1.1.0) (natJimenez/eukaryo_methods): Reactions with no subsystem (part 29 of 49)
Organism: an organism or community that the file does not name
3555 reactions and 4298 genes.

2438. UDP-Glucuronosyltransferase (UGT) ER (hyocholic acid) (MNXR158098~)
   Hyocholic acid; gamma-Muricholate + Uridine-5'-Diphosphate-Glucuronate => Hyocholic acid-6glucuronide, HCA-6G + Uridine Diphosphate  (endoplasmic reticulum)
   Genes: (gp___ONE____ZERO____ZERO____SEVEN____FIVE____ONE____THREE____TWO____FIVE__ and gp___ONE____ZERO____ZERO____SEVEN____FIVE____ONE____SEVEN____NINE____EIGHT__ and gp___ONE____ZERO____ZERO____SEVEN____SIX____THREE____FOUR____THREE____ZERO__) or gp___ONE____ZERO____ZERO____SEVEN____SIX____TWO____THREE____EIGHT____ZERO__ or gp___ONE____ZERO____ZERO____SEVEN____FIVE____ZERO____THREE____FOUR____ZERO__

2439. HCO3 equilibration reaction (MNXR138493)
   H2O + CO2 <=> H+ + Bicarbonate  (cytosol)
   Genes: gp___ONE____ZERO____ZERO____SEVEN____SEVEN____FOUR____FIVE____FOUR____NINE__ or gp___ONE____ZERO____ZERO____SEVEN____SEVEN____TWO____FOUR____THREE____FIVE__ or gp___ONE____ZERO____ZERO____SEVEN____SEVEN____ONE____NINE____FOUR____NINE__ or gp___ONE____ZERO____ZERO____SEVEN____SIX____ZERO____THREE____NINE____ZERO__ or gp___ONE____ZERO____ZERO____SEVEN____SIX____NINE____EIGHT____FOUR____NINE__ or gp___ONE____ZERO____ZERO____SEVEN____SIX____ZERO____SIX____SEVEN____SEVEN__ or gp___ONE____ZERO____ZERO____SEVEN____SEVEN____TWO____TWO____TWO____SEVEN__ or gp___ONE____ZERO____ZERO____SEVEN____FIVE____SIX____TWO____FIVE____SEVEN__ or gp___ONE____ZERO____ZERO____SEVEN____SEVEN____FOUR____EIGHT____FOUR____FOUR__ or (gp___ONE____ZERO____ZERO____SEVEN____SIX____ONE____FOUR____THREE____THREE__ and gp___ONE____ZERO____ZERO____SEVEN____FIVE____FOUR____ONE____NINE____SIX__)

2440. HCO3 equilibration reaction, extracellular (MNXR138493~)
   CO2 + H2O <=> Bicarbonate + H+  (extracellular)
   Genes: gp___ONE____ZERO____ZERO____SEVEN____SEVEN____TWO____FOUR____THREE____FIVE__ or gp___ONE____ZERO____ZERO____SEVEN____SEVEN____FOUR____EIGHT____FOUR____FOUR__ or gp___ONE____ZERO____ZERO____SEVEN____FIVE____SIX____TWO____FIVE____SEVEN__ or gp___ONE____ZERO____ZERO____SEVEN____SIX____ZERO____SIX____SEVEN____SEVEN__ or (gp___ONE____ZERO____ZERO____SEVEN____SIX____ONE____FOUR____THREE____THREE__ and gp___ONE____ZERO____ZERO____SEVEN____FIVE____FOUR____ONE____NINE____SIX__) or gp___ONE____ZERO____ZERO____SEVEN____SEVEN____TWO____TWO____TWO____SEVEN__ or gp___ONE____ZERO____ZERO____SEVEN____SIX____ZERO____THREE____NINE____ZERO__ or gp___ONE____ZERO____ZERO____SEVEN____SIX____NINE____EIGHT____FOUR____NINE__ or gp___ONE____ZERO____ZERO____SEVEN____SIX____FIVE____ONE____SEVEN____TWO__ or gp___ONE____ZERO____ZERO____SEVEN____SEVEN____ONE____NINE____FOUR____NINE__

2441. HCO3 equilibration reaction (MNXR138493~~)
   CO2 + H2O => Bicarbonate + H+  (mitochondrion)
   Genes: gp___ONE____ZERO____ZERO____SEVEN____FIVE____FIVE____FOUR____ONE____NINE__ or gp___ONE____ZERO____ZERO____SEVEN____SIX____EIGHT____SEVEN____FIVE____ZERO__

2442. Carbamoyl-phosphate synthase (ammonia) (mitochondria (MNXR96486)
   2 ATP + Bicarbonate + Ammonium => Carbamoyl Phosphate + 2 ADP + 2 H+ + Orthophosphate  (mitochondrion)
   Genes: gp___ONE____ZERO____ZERO____SEVEN____SIX____ZERO____FOUR____SIX____SEVEN__

2443. UDP-Glucuronosyltransferase (UGT) (hyodeoxycholic acid) (MNXR158104~)
   Uridine-5'-Diphosphate-Glucuronate + Hyodesoxycholic Acid => Hyodeoxycholic acid-24glucuronide, HDCA-24G + H+ + Uridine Diphosphate  (endoplasmic reticulum)
   Genes: gp___ONE____ZERO____ZERO____SEVEN____SIX____TWO____NINE____SIX____THREE__ or gp___ONE____ZERO____ZERO____SEVEN____SIX____TWO____SIX____SEVEN____THREE__

2444. UDP-Glucuronosyltransferase (UGT) ER (hyodeoxycholic acid) (MNXR158106~)
   Uridine-5'-Diphosphate-Glucuronate + Hyodesoxycholic Acid => H+ + Hyodeoxycholic acid-6glucuronide, HDCA-6G + Uridine Diphosphate  (endoplasmic reticulum)
   Genes: (gp___ONE____ZERO____ZERO____SEVEN____FIVE____ONE____THREE____TWO____FIVE__ and gp___ONE____ZERO____ZERO____SEVEN____FIVE____ONE____SEVEN____NINE____EIGHT__ and gp___ONE____ZERO____ZERO____SEVEN____SIX____THREE____FOUR____THREE____ZERO__) or gp___ONE____ZERO____ZERO____SEVEN____SIX____TWO____THREE____EIGHT____ZERO__ or gp___ONE____ZERO____ZERO____SEVEN____FIVE____ZERO____THREE____FOUR____ZERO__ or gp___ONE____ZERO____ZERO____SEVEN____SIX____TWO____NINE____SIX____THREE__ or gp___ONE____ZERO____ZERO____SEVEN____SIX____TWO____SIX____SEVEN____THREE__

2445. Hexokinase (D-glucosamine:ATP) (MNXR100613)
   ATP + D-Glucosamine => ADP + D-Glucosamine-6-Phosphate + H+  (cytosol)
   Genes: gp___ONE____ZERO____ZERO____SEVEN____SIX____THREE____ONE____ONE____ZERO__ or gp___ONE____ZERO____ZERO____SEVEN____SEVEN____TWO____TWO____ZERO____FIVE__ or gp___ONE____ZERO____ZERO____SEVEN____SIX____FIVE____FOUR____ONE____THREE__ or gp___ONE____ZERO____ZERO____SEVEN____SIX____FIVE____SEVEN____ZERO____THREE__ or gp___ONE____ZERO____ZERO____SEVEN____SIX____FIVE____NINE____ZERO____ONE__

2446. Hexokinase (D-mannose:ATP) (MNXR152967)
   D-Mannose + ATP => ADP + H+ + D-Mannose 6-Phosphate  (cytosol)
   Genes: gp___ONE____ZERO____ZERO____SEVEN____SIX____FIVE____FOUR____ONE____THREE__ or gp___ONE____ZERO____ZERO____SEVEN____SIX____THREE____ONE____ONE____ZERO__ or gp___ONE____ZERO____ZERO____SEVEN____SEVEN____TWO____TWO____ZERO____FIVE__ or gp___ONE____ZERO____ZERO____SEVEN____SIX____FIVE____NINE____ZERO____ONE__ or gp___ONE____ZERO____ZERO____SEVEN____SIX____FIVE____SEVEN____ZERO____THREE__

2447. hexokinase (MNXR147879)
   ATP + a D-hexose => D-hexose 6-phosphate + ADP + H+  (cytosol)
   Genes: gp_EGV__NINE____THREE____SEVEN____EIGHT____FOUR______FOUR____SIX______ONE__ or gp_EGV__NINE____FIVE____EIGHT____SIX____TWO______FOUR____SIX______ONE__ or gp_EGW__ZERO____EIGHT____SIX____TWO____SIX______FOUR____SIX______ONE__ or gp_EGV__NINE____THREE____SEVEN____EIGHT____THREE______FOUR____SIX______ONE__ or gp_EGV__NINE____SIX____THREE____FOUR____ZERO______FOUR____SIX______ONE__ or gp_EGW__ZERO____TWO____FOUR____TWO____ZERO______FOUR____SIX______ONE__ or gp_EGV__NINE____SIX____FOUR____EIGHT____NINE______FOUR____SIX______ONE__

2448. Hydroxymethylglutaryl CoA reductase (MNXR145221~)
   CoA + (R)-Mevalonate + 2 NADP+ <=> 2 H+ + Hydroxymethylglutaryl Coenzyme A + 2 NADPH  (cytosol)
   Genes: gp___ONE____ZERO____ZERO____SEVEN____FIVE____SIX____THREE____SIX____THREE__

2449. Hydroxymethylglutaryl CoA synthase (MNXR100660)
   Hydroxymethylglutaryl Coenzyme A + CoA + H+ => Acetoacetyl Coenzyme A + Acetyl Coenzyme A + H2O  (cytosol)
   Genes: gp___ONE____ZERO____ZERO____SEVEN____SIX____TWO____TWO____THREE____FIVE__

2450. Hydroxymethylglutaryl CoA reductase (ir) (MNXR145221~~)
   2 H+ + Hydroxymethylglutaryl Coenzyme A + 2 NADPH => CoA + (R)-Mevalonate + 2 NADP+  (compartment x)
   Genes: gp___ONE____ZERO____ZERO____SEVEN____FIVE____SIX____THREE____SIX____THREE__

2451. Mevalonate kinase (atp) (MNXR101495~~)
   ATP + (R)-Mevalonate => ADP + (R)-5-Phosphonatomevalonate + H+  (compartment x)
   Genes: gp___ONE____ZERO____ZERO____SEVEN____FIVE____ONE____SIX____FIVE____THREE__

2452. Phosphomevalonate kinase (MNXR103043~~)
   ATP + (R)-5-Phosphonatomevalonate => (R)-5-Diphosphomevalonate + ADP  (compartment x)
   Genes: gp___ONE____ZERO____ZERO____SEVEN____FIVE____NINE____NINE____NINE____TWO__

2453. Diphosphomevalonate decarboxylase (MNXR153392~~)
   ATP + (R)-5-Diphosphomevalonate => CO2 + ADP + Isopentenyl Diphosphate + Orthophosphate  (compartment x)
   Genes: gp___ONE____ZERO____ZERO____SEVEN____SIX____SIX____FIVE____FOUR____ONE__

2454. Dimethylallyltranstransferase (MNXR97512~)
   Dimethylallyl Diphosphate + Isopentenyl Diphosphate => Diphosphate + Geranyl Diphosphate  (compartment x)
   Genes: gp___ONE____ZERO____ZERO____SEVEN____FIVE____FOUR____EIGHT____EIGHT____THREE__

2455. Geranyltranstransferase (MNXR191085~~)
   Geranyl Diphosphate + Isopentenyl Diphosphate => Farnesyl Diphosphate + Diphosphate  (compartment x)
   Genes: gp___ONE____ZERO____ZERO____SEVEN____FIVE____FOUR____EIGHT____EIGHT____THREE__

2456. Isopentenyl-diphosphate D-isomerase (MNXR100796~)
   Isopentenyl Diphosphate <=> Dimethylallyl Diphosphate  (compartment x)
   Genes: gp___ONE____ZERO____ZERO____SEVEN____FIVE____TWO____THREE____SIX____SIX__ or gp___ONE____ZERO____ZERO____SEVEN____FIVE____TWO____SIX____SIX____EIGHT__

2457. Hydroxymethylglutaryl-CoA lyase (MNXR100662~)
   Hydroxymethylglutaryl Coenzyme A => Acetoacetate + Acetyl Coenzyme A  (compartment x)
   Genes: gp___ONE____ZERO____ZERO____SEVEN____FIVE____FIVE____THREE____EIGHT____FIVE__